Phenylalanine, tyrosine and tryptophan biosynthesis in Saccharomyces cerevisiae S288C
Subsystem of The Consensus Genome-Scale Metabolic Model of Yeast (hongzhonglu/digital_cell_course), a genome-scale metabolic model of Saccharomyces cerevisiae S288C. It holds 21 reactions and 14 genes.

1. 2-deoxy-D-arabino-heptulosonate 7-phosphate synthetase, EC 2.5.1.54
   D-erythrose 4-phosphate + H2O + phosphoenolpyruvate => 7-phospho-2-dehydro-3-deoxy-D-arabino-heptonic acid + phosphate  (mitochondrion)
   Genes: ARO3 [YDR035W] or ARO4 [YBR249C]

2. 3-deoxy-D-arabino-heptulosonate 7-phosphate synthetase, EC 2.5.1.54
   D-erythrose 4-phosphate + H2O + phosphoenolpyruvate => 7-phospho-2-dehydro-3-deoxy-D-arabino-heptonic acid + phosphate  (cytoplasm)
   Genes: ARO4 [YBR249C] or ARO3 [YDR035W]
   Evidence: PMID 2880280

3. 3-dehydroquinate synthase, EC 1.1.1.25, 2.5.1.19, 2.7.1.71, 4.2.1.10, 4.2.3.4
   7-phospho-2-dehydro-3-deoxy-D-arabino-heptonic acid => 3-dehydroquinate + phosphate  (cytoplasm)
   Genes: ARO1 [YDR127W]
   Evidence: PMID 6355828

4. 3-dehydroquinate dehydratase, EC 1.1.1.25, 2.5.1.19, 2.7.1.71, 4.2.1.10, 4.2.3.4
   3-dehydroquinate => 3-dehydroshikimate + H2O  (cytoplasm)
   Genes: ARO1 [YDR127W]

5. shikimate dehydrogenase, EC 1.1.1.25, 2.5.1.19, 2.7.1.71, 4.2.1.10, 4.2.3.4
   3-dehydroshikimate + H+ + NADPH => NADP(+) + shikimate  (cytoplasm)
   Genes: ARO1 [YDR127W]
   Evidence: PMID 6355828

6. prephenate dehydrogenase (NADP), EC 1.3.1.13
   NADP(+) + prephenate => 3-(4-hydroxyphenyl)pyruvate + CO2 + NADPH  (cytoplasm)
   Genes: TYR1 [YBR166C]
   Evidence: PMID 2697638

7. tyrosine transaminase, EC 2.6.1.57, 2.6.1.7
   3-(4-hydroxyphenyl)pyruvate + L-alanine <=> L-tyrosine + pyruvate  (cytoplasm)
   Genes: ARO9 [YHR137W]
   Evidence: PMID 9491082, 9491083

8. phenylalanine transaminase, EC 2.6.1.58, 2.6.1.7
   L-phenylalanine + pyruvate <=> keto-phenylpyruvate + L-alanine  (cytoplasm)
   Genes: ARO9 [YHR137W]
   Evidence: PMID 9491082, 9491083
   Note: MetaNetX ID curated (PR #220) | KEGG ID curated (PR #220)

9. phenylalanine transaminase, EC 2.6.1.39, 2.6.1.57
   2-oxoglutarate + L-phenylalanine <=> keto-phenylpyruvate + L-glutamate  (cytoplasm)
   Genes: ARO8 [YGL202W]
   Evidence: PMID 9491082, 9491083
   Note: MetaNetX ID curated (PR #220)

10. tryptophan transaminase, EC 2.6.1.57, 2.6.1.7
   keto-phenylpyruvate + L-tryptophan => indole-3-pyruvate + L-phenylalanine  (cytoplasm)
   Genes: ARO9 [YHR137W]
   Evidence: PMID 9491082, 9491083

11. shikimate kinase, EC 1.1.1.25, 2.5.1.19, 2.7.1.71, 4.2.1.10, 4.2.3.4
   ATP + shikimate => 3-phosphoshikimic acid + ADP + H+  (cytoplasm)
   Genes: ARO1 [YDR127W]
   Evidence: PMID 6355828

12. 3-phosphoshikimate 1-carboxyvinyltransferase, EC 1.1.1.25, 2.5.1.19, 2.7.1.71, 4.2.1.10, 4.2.3.4
   3-phosphoshikimic acid + phosphoenolpyruvate => 5-O-(1-carboxyvinyl)-3-phosphoshikimic acid + phosphate  (cytoplasm)
   Genes: ARO1 [YDR127W]
   Evidence: PMID 6355828

13. chorismate synthase, EC 4.2.3.5
   5-O-(1-carboxyvinyl)-3-phosphoshikimic acid => chorismate + phosphate  (cytoplasm)
   Genes: ARO2 [YGL148W]
   Evidence: PMID 8971708

14. anthranilate synthase, EC 4.1.3.27
   chorismate + L-glutamine => anthranilate + H+ + L-glutamate + pyruvate  (cytoplasm)
   Genes: TRP2 [YER090W] and TRP3 [YKL211C]
   Evidence: PMID 8001582

15. anthranilate phosphoribosyltransferase, EC 2.4.2.18
   anthranilate + PRPP => diphosphate + N-(5-phospho-beta-D-ribosyl)anthranilate  (cytoplasm)
   Genes: TRP4 [YDR354W]

16. phosphoribosylanthranilate isomerase, EC 5.3.1.24
   N-(5-phospho-beta-D-ribosyl)anthranilate => 1-(2-carboxyphenylamino)-1-deoxy-D-ribulose 5-phosphate  (cytoplasm)
   Genes: TRP1 [YDR007W]
   Evidence: PMID 348687

17. indole-3-glycerol-phosphate synthase, EC 4.1.1.48, 4.1.3.27
   1-(2-carboxyphenylamino)-1-deoxy-D-ribulose 5-phosphate + H+ => 1-C-(indol-3-yl)glycerol 3-phosphate + CO2 + H2O  (cytoplasm)
   Genes: TRP3 [YKL211C]
   Evidence: PMID 6323449

18. tryptophan synthase (indoleglycerol phosphate), EC 4.2.1.20
   1-C-(indol-3-yl)glycerol 3-phosphate + L-serine => glyceraldehyde 3-phosphate + H2O + L-tryptophan  (cytoplasm)
   Genes: TRP5 [YGL026C]
   Evidence: PMID 6342605

19. tryptophan transaminase, EC 2.6.1.39, 2.6.1.57
   2-oxoglutarate + L-tryptophan => indole-3-pyruvate + L-glutamate  (cytoplasm)
   Genes: ARO8 [YGL202W]
   Evidence: PMID 9491082, 9491083

20. chorismate mutase, EC 5.4.99.5
   chorismate => prephenate  (cytoplasm)
   Genes: ARO7 [YPR060C]
   Evidence: PMID 3027508

21. prephenate dehydratase, EC 4.2.1.51
   H+ + prephenate => CO2 + H2O + keto-phenylpyruvate  (cytoplasm)
   Genes: PHA2 [YNL316C]
   Evidence: PMID 7502583
   Note: MetaNetX ID curated (PR #220)

Genes: ARO3, ARO4, ARO1, TRP4, TRP2, TRP3, ARO7, ARO2, ARO8, TRP1, PHA2, TYR1, TRP5, ARO9